One subsystem of Draft network from reut, a genome-scale metabolic model of Ralstonia pseudosolanacearum GMI1000: 6 reactions and 8 genes.

1. sulfite reductase (NADPH), EC 1.8.1.2
   3 Nicotinamide adenine dinucleotide phosphate + 7 h2 + selt => 4 H+ + 3 Nicotinamide adenine dinucleotide phosphate - reduced + 3 H2O + seld  (cytosol)
   Genes: RSc2425 and RSc1862 and no_ortholog

2. cysteine synthase, EC 2.5.1.47
   aser + seld => scys + ac  (cytosol)
   Genes: RSc0917

3. adenosylhomocysteinase, EC 3.3.1.1
   seadseh + H2O => adn + shcys  (cytosol)
   Genes: RSc0093

4. cystathionine beta-lyase, EC 4.4.1.8
   sllct + H2O => shcys + Ammonium + pyr  (cytosol)
   Genes: RSc1639

5. S-adenosylmethionine synthetase, EC 2.5.1.6
   H2O + smet + ATP C10H12N5O13P3 => Phosphate + seasmet + Diphosphate + 2 H+  (cytosol)
   Genes: (RSc0134) or (no_ortholog)

6. methionyl-tRNA synthetase, EC 6.1.1.10
   TRNA(Met) + ATP C10H12N5O13P3 + smet => Diphosphate + selmtrna + AMP C10H12N5O7P  (cytosol)
   Genes: RSc2381

Subsystem: Selenoamino acid metabolism